One subsystem of SRR9275333.asm1 (Gibbons-Lab/2021_microbiome_course_data), a genome-scale metabolic model of an organism or community that the file does not name: 23 reactions and 25 genes.
The model file names no subsystems; reactions are grouped by the subsystem or pathway that their identifiers have in BiGG, VMH, KEGG or MetaCyc, so a group may be only a fragment of its pathway.

- Ethanol + NADP+ ⇌ Acetaldehyde + H+ + NADPH in the cytosol. Alcohol dehydrogenase (ethanol, NADP) (EC 1.1.1.1, 1.1.1.184, 1.1.1.2, 1.1.1.21, 1.1.1.71), encoded by k141_42_152 or k141_60_131 or k141_69_33. KEGG R00746; MetaNetX MNXR95726.
- D-Glycerate 2-phosphate ⇌ H2O + Phosphoenolpyruvate in the cytosol. Enolase (EC 4.2.1.11), encoded by k141_60_65. Rhea 10164, 10165; KEGG R00658; MetaNetX MNXR97932.
- ADP + H+ + Phosphoenolpyruvate → ATP + Pyruvate in the cytosol. Pyruvate kinase (EC 2.7.1.40), encoded by k141_60_31. Rhea 18157, 18158; KEGG R00200; MetaNetX MNXR103371.
- L-Lactate + NAD+ ⇌ H+ + NADH + Pyruvate in the cytosol. L-lactate dehydrogenase (EC 1.1.1.27), encoded by k141_42_136 or k141_44_75 or (k141_42_136 and k141_44_75). Rhea 23444, 23445; KEGG R00703; MetaNetX MNXR101040.
- CoA + NAD+ + Pyruvate → Acetyl-CoA + CO2 + NADH in the cytosol. Pyruvate dehydrogenase (EC 1.2.1.51, 1.2.4.1, 1.8.1.4, 2.3.1.12), encoded by k141_60_117. Rhea 28042, 28043; KEGG R00209; MetaNetX MNXR102425.
- D-Fructose 1,6-bisphosphate ⇌ Dihydroxyacetone phosphate + Glyceraldehyde 3-phosphate in the cytosol. Fructose-bisphosphate aldolase (EC 4.1.2.13), encoded by k141_69_161. Rhea 14729, 14730; KEGG R01068; MetaNetX MNXR99459.
- Dihydroxyacetone phosphate ⇌ Glyceraldehyde 3-phosphate in the cytosol. Triose-phosphate isomerase (EC 5.3.1.1), encoded by k141_44_72 or k141_44_73. Rhea 18585, 18586; KEGG R01015; MetaNetX MNXR104918.
- Glyceraldehyde 3-phosphate + NAD+ + Phosphate ⇌ 3-Phospho-D-glyceroyl phosphate + H+ + NADH in the cytosol. Glyceraldehyde-3-phosphate dehydrogenase (EC 1.2.1.12, 1.2.1.59), encoded by k141_42_79. Rhea 10300, 10301; KEGG R01061; MetaNetX MNXR100040.
- 3-Phospho-D-glyceroyl phosphate + H+ + NADPH → Glyceraldehyde 3-phosphate + NADP+ + Phosphate in the cytosol. Glyceraldehyde-3-phosphate dehydrogenase (NAD(P)+) (phosphorylating) (EC 1.2.1.13, 1.2.1.59), encoded by k141_42_79. Rhea 10296, 10297; KEGG R01063; MetaNetX MNXR100041.
- 3-Phospho-D-glycerate + ATP ⇌ 3-Phospho-D-glyceroyl phosphate + ADP in the cytosol. Phosphoglycerate kinase (EC 2.7.2.3), encoded by k141_44_72. Rhea 14801, 14802; KEGG R01512; MetaNetX MNXR102538.
- D-Fructose 1,6-bisphosphate + H2O → D-Fructose 6-phosphate + Phosphate in the cytosol. Fructose-bisphosphatase (EC 3.1.3.11), encoded by k141_81_22 or k141_87_65. Rhea 11064, 11065; MetaNetX MNXR99465.
- Beta D glucose 6 phosphate ⇌ D-Fructose 6-phosphate in the cytosol. Glucose 6 phosphate isomerase (EC 5.3.1.9), encoded by k141_28_31. KEGG R03321; MetaNetX MNXR99910.
- D-Glucose 6-phosphate ⇌ D-Fructose 6-phosphate in the cytosol. Glucose-6-phosphate isomerase (EC 5.3.1.9), encoded by k141_28_31. MetaNetX MNXR102535.
- Alpha-D-glucose 6 phosphate ⇌ D-Fructose 6-phosphate in the cytosol. Glucose-6-phosphateisomerase,glycosome, encoded by k141_28_31.
- D-Glucose 1-phosphate + H2O → D-Glucose + Phosphate in the cytosol. Glucose-1-phosphatase (EC 3.1.3.10), encoded by k141_60_82 or k141_81_22. Rhea 19933, 19934; KEGG R00304; MetaNetX MNXR99844.
- ATP + D-Glucose → ADP + D-Glucose 6-phosphate + H+ in the cytosol. Hexokinase (D-glucose:ATP) (EC 2.7.1.1, 2.7.1.2), encoded by k141_24_11 or k141_69_43. Rhea 17825, 17826; KEGG R00299; MetaNetX MNXR100612.
- D-Glucose 6-phosphate + H2O → D-Glucose + Phosphate in the cytosol. Glucose-6-phosphate phosphatase (EC 3.1.3.58, 3.1.3.9), encoded by k141_24_11 or k141_60_82. Rhea 16689, 16690; KEGG R00303; MetaNetX MNXR99912.
- Dihydrolipolprotein H2S2X + NAD+ → H+ + Lipoylprotein S2X + NADH in the cytosol. Glycine-cleavage complex (EC 1.8.1.4), encoded by k141_60_117 or (k141_23_3 and k141_56_41). KEGG R03815; MetaNetX MNXR100069.
- ATP + D-Glucose 1-phosphate + H+ → ADPglucose + Diphosphate in the cytosol. Glucose-1-phosphate adenylyltransferase (EC 2.7.7.27), encoded by k141_75_69. Rhea 12120, 12121; KEGG R00948; MetaNetX MNXR100243.
- ATP + Alpha D-glucose → ADP + Alpha-D-glucose 6 phosphate + H+ in the cytosol. Glucokinase/hexokinase (glc-A), encoded by k141_69_43.
- D-Glycerate 2-phosphate ⇌ 3-Phospho-D-glycerate in the cytosol. Phosphoglycerate mutase (EC 5.4.2.1, 5.4.2.11, 5.4.2.12), encoded by k141_68_7 or k141_75_50. Rhea 15901, 15902; KEGG R01518; MetaNetX MNXR102547.
- Glycogen C6H10O5 → Branching glycogen in the cytosol. 1,4-alpha-glucan branching enzyme (glycogen -> bglycogen) (EC 2.4.1.18), encoded by k141_60_43. MetaNetX MNXR100155.
- Branching glycogen → Glycogen C6H10O5 in the cytosol. Glycogen debranching enzyme (bglycogen -> glycogen) (EC 2.4.1.18), encoded by k141_60_25. MetaNetX MNXR100155.

Genes: k141_42_152, k141_60_131, k141_69_33, k141_60_65, k141_69_161, k141_81_22, k141_87_65, k141_60_82, k141_28_31, k141_24_11, k141_42_79, k141_60_117, k141_23_3, k141_56_41, k141_60_43, k141_60_25, k141_75_69, k141_69_43, k141_42_136, k141_44_75, k141_44_72, k141_68_7, k141_75_50, k141_60_31, k141_44_73

Subsystem: Glycolysis / Gluconeogenesis